Folate metabolism in Phocaeicola massiliensis
Subsystem of Bacteroides_massiliensis_B846dnLKV334 (opencobra/cobratoolbox), a genome-scale metabolic model of Phocaeicola massiliensis. It holds 31 reactions and 27 genes.

reaction | equation | compartment | EC | gene rule | PMID
4-amino-4-deoxychorismate synthase | chorismate + L-glutamine -> 4-amino-4-deoxychorismate + L-glutamate(1-) | cytosol | 2.6.1.85 | 1121098.3.peg.396 or 1121098.3.peg.662 | -
4-aminobenzoate synthase | 4-amino-4-deoxychorismate -> 4-Aminobenzoate + proton + pyruvate | cytosol | 4.1.3.38 | 1121098.3.peg.396 or 1121098.3.peg.662 | -
dihydropteroate synthase | 2-Amino-4-hydroxy-6-hydroxymethyl-7,8-dihydropteridine + 4-Aminobenzoate -> Dihydropteroate + Water | cytosol | - | g.29559.CDS.2430 | -
dihydrofolate synthase | ATP + Dihydropteroate + L-glutamate(1-) -> ADP + 7,8-Dihydrofolate + proton + hydrogenphosphate | cytosol | 6.3.2.12, 6.3.2.17 | 1121098.3.peg.380 | -
dihydrofolate reductase | 7,8-Dihydrofolate + Nicotinamide adenine dinucleotide phosphate <-> Folate + Nicotinamide adenine dinucleotide phosphate - reduced | cytosol | - | g.29559.CDS.103 | -
Dihydrofolate Reductase | 7,8-Dihydrofolate + proton + Nicotinamide adenine dinucleotide phosphate - reduced <-> Nicotinamide adenine dinucleotide phosphate + 5,6,7,8-Tetrahydrofolate | cytosol | 1.5.1.3 | 1121098.3.peg.103 | -
Folylpolyglutamate Synthetase | ATP + 4 L-glutamate(1-) + 5,6,7,8-Tetrahydrofolate -> pentaglutamyl folate (THF) + ADP + 3 Water + proton + hydrogenphosphate | cytosol | - | 1121098.3.peg.380 | -
TetrahydrofolateL-glutamate gamma-ligase (ADP-forming) | ATP + L-glutamate(1-) + 5,6,7,8-Tetrahydrofolate -> ADP + proton + hydrogenphosphate + Tetrahydrofolyl-[Glu](2) | cytosol | 6.3.2.17 | g.29559.CDS.74 and g.29559.CDS.74 | -
Formate-Tetrahydrofolate Ligase | ATP + Formate + 5,6,7,8-Tetrahydrofolate -> 10-Formyltetrahydrofolate + ADP + hydrogenphosphate | cytosol | - | g.29559.CDS.1866 | -
Folylpolyglutamate Synthetase (10Fthf) | 10-Formyltetrahydrofolate + ATP + 4 L-glutamate(1-) -> 10-formyltetrahydrofolate-[Glu](5) + ADP + 3 Water + proton + hydrogenphosphate | cytosol | - | g.29559.CDS.74 and g.29559.CDS.74 | -
Methenyltetrahydrofolate Cyclohydrolase | Water + 5,10-Methenyltetrahydrofolate <-> 10-Formyltetrahydrofolate + proton | cytosol | 1.5.1.15, 3.5.4.9 | g.29559.CDS.1866 or (g.29559.CDS.2111 and g.29559.CDS.2111) | -
Glutamate formiminotransferase (EC 2.1.2.5) @ Glutamate formyltransferase | 5-Formiminotetrahydrofolate + L-glutamate(1-) <-> N-Formimidoyl-L-glutamate + proton + 5,6,7,8-Tetrahydrofolate | cytosol | - | g.29559.CDS.2298 or g.29559.CDS.2818 | -
Glycine Cleavage System | Glycine + Nicotinamide adenine dinucleotide + 5,6,7,8-Tetrahydrofolate -> carbon dioxide + 5,10-Methylenetetrahydrofolate + Nicotinamide adenine dinucleotide - reduced + Ammonium | cytosol | 1.4.4.2, 1.8.1.4, 2.1.2.10 | g.29559.CDS.3293 | -
methylenetetrahydrofolate reductase NADPH2 | 5-Methyltetrahydrofolate + Nicotinamide adenine dinucleotide phosphate <-> 2 proton + 5,10-Methylenetetrahydrofolate + Nicotinamide adenine dinucleotide phosphate - reduced | cytosol | - | g.29559.CDS.3252 | -
Methylenetetrahydrofolate Dehydrogenase (NADP) | 5,10-Methylenetetrahydrofolate + Nicotinamide adenine dinucleotide phosphate <-> 5,10-Methenyltetrahydrofolate + Nicotinamide adenine dinucleotide phosphate - reduced | cytosol | 1.5.1.5 | g.29559.CDS.2111 and g.29559.CDS.2111 | -
aminomethyltransferase | 5-formyltetrahydrofolate(2-) + proton <-> Water + 5,10-Methenyltetrahydrofolate | cytosol | - | g.29559.CDS.3293 | -
Formiminotetrahydrofolate Cyclodeaminase (Ec 4.3.1.4) | 5-Formiminotetrahydrofolate + 2 proton <-> 5,10-Methenyltetrahydrofolate + Ammonium | cytosol | - | g.29559.CDS.2305 | -
5-Methyltetrahydrofolate:NAD+ Oxidoreductase / Ec:1.5.1.20 | 5-Methyltetrahydrofolate + Nicotinamide adenine dinucleotide <-> 2 proton + 5,10-Methylenetetrahydrofolate + Nicotinamide adenine dinucleotide - reduced | cytosol | - | g.29559.CDS.3252 | -
dihydropteroate synthase | 4-Aminobenzoate + 6-hydroxymethyl-dihydropterin pyrophosphate -> Dihydropteroate + Diphosphate | cytosol | 2.5.1.15 | 1121098.3.peg.2477 | -
dihydropteroate synthase | 2-Amino-4-hydroxy-6-hydroxymethyl-7,8-dihydropteridine diphosphate + 4-Aminobenzoate -> Dihydropteroate + Diphosphate | cytosol | 2.5.1.15 | g.29559.CDS.2430 | -
alkaline phosphatase (Dihydroneopterin) | 7,8-dihydroneopterin 3-triphosphate(4-) + 3 Water -> Dihydroneopterin + 2 proton + 3 hydrogenphosphate | cytosol | 3.1.3.1 | g.29559.CDS.194 or g.29559.CDS.2541 | -
dihydroneopterin aldolase | Dihydroneopterin -> 2-Amino-4-hydroxy-6-hydroxymethyl-7,8-dihydropteridine + glycolaldehyde | cytosol | - | g.29559.CDS.2159 | -
2-amino-4-hydroxy-6-hydroxymethyldihydropteridine diphosphokinase | 2-Amino-4-hydroxy-6-hydroxymethyl-7,8-dihydropteridine + ATP -> 2-Amino-4-hydroxy-6-hydroxymethyl-7,8-dihydropteridine diphosphate + AMP + proton | cytosol | - | g.29559.CDS.3041 or g.29559.CDS.1520 | -
dihydroneopterin aldolase | Dihydroneopterin -> 6-hydroxymethyl dihydropterin + glycolaldehyde | cytosol | - | 1121098.3.peg.2073 or 1121098.3.peg.265 | -
6-hydroxymethyl-dihydropterin pyrophosphokinase | 6-hydroxymethyl dihydropterin + ATP -> 6-hydroxymethyl-dihydropterin pyrophosphate + AMP + proton | cytosol | 2.7.6.3 | 1121098.3.peg.1379 or 1121098.3.peg.3890 | -
Meso-diaminopimelate D-dehydrogenase | meso-2,6-Diaminoheptanedioate + Water + Nicotinamide adenine dinucleotide phosphate <-> proton + L-2-Amino-6-oxopimelate + Nicotinamide adenine dinucleotide phosphate - reduced + Ammonium | cytosol | - | g.29559.CDS.3969 | -
5-Formethyltetrahydrofolate Cyclo-Ligase | 5-formyltetrahydrofolate(2-) + ATP -> ADP + 5,10-Methenyltetrahydrofolate + hydrogenphosphate | cytosol | 6.3.3.2 | g.29559.CDS.1645 | -
GTP 7, 8-8, 9-Dihydrolase | GTP + Water -> Formamidopyrimidine nucleoside triphosphate | cytosol | 3.5.4.16 | g.29559.CDS.2119 | -
Formamidopyrimidine Nucleoside Triphosphate 7, 8-8, 9-Dihydrolase | Formamidopyrimidine nucleoside triphosphate + Water -> 2,5-Diaminopyrimidine nucleoside triphosphate + Formate + proton | cytosol | 3.5.4.16 | g.29559.CDS.2119 | -
GTP 7, 8-8, 9-Dihydrolase | 2,5-Diaminopyrimidine nucleoside triphosphate -> 2,5-Diamino-6-(5-triphosphoryl-3,4-trihydroxy-2-oxopentyl)- amino-4-oxopyrimidine | cytosol | 3.5.4.16 | g.29559.CDS.2119 | -
2-Amino-4-Hydroxy-6- (Erythro-1, 2, 3-Trihydroxypropyl) Dihydropteridine Triphosphate 7, 8-8, 9-Dihydrolase | 7,8-dihydroneopterin 3-triphosphate(4-) + Water -> 2,5-Diamino-6-(5-triphosphoryl-3,4-trihydroxy-2-oxopentyl)- amino-4-oxopyrimidine | cytosol | 3.5.4.16 | g.29559.CDS.2119 | -

Genes: 1121098.3.peg.396, 1121098.3.peg.662, g.29559.CDS.194, g.29559.CDS.2541, g.29559.CDS.3969, g.29559.CDS.103, 1121098.3.peg.103, 1121098.3.peg.380, g.29559.CDS.2159, 1121098.3.peg.2073, 1121098.3.peg.265, g.29559.CDS.2430, 1121098.3.peg.2477, g.29559.CDS.3293, g.29559.CDS.2305, g.29559.CDS.74, g.29559.CDS.1645, g.29559.CDS.1866, g.29559.CDS.2298, g.29559.CDS.2818, g.29559.CDS.3041, g.29559.CDS.1520, 1121098.3.peg.1379, 1121098.3.peg.3890, g.29559.CDS.3252, g.29559.CDS.2111, g.29559.CDS.2119